146 (SBRG/bigg_models): Pentose Phosphate Pathway
Organism: an organism or community that the file does not name
12 reactions and 13 genes.

reaction | equation | compartment | EC | gene rule | PMID
G6PDH2r: Glucose 6-phosphate dehydrogenase | NADP+ + D-Glucose 6-phosphate <-> 6-phospho-D-glucono-1,5-lactone + H+ + NADPH | cytosol | 1.1.1.363, 1.1.1.49 | ECSE_2027 | -
PGL: 6-phosphogluconolactonase | H2O + 6-phospho-D-glucono-1,5-lactone -> 6-Phospho-D-gluconate + H+ | cytosol | 3.1.1.31 | ECSE_0820 | -
EDD: 6-phosphogluconate dehydratase | 6-Phospho-D-gluconate -> 2-Dehydro-3-deoxy-D-gluconate 6-phosphate + H2O | cytosol | 4.2.1.12 | ECSE_2026 | -
EDA: 2-dehydro-3-deoxy-phosphogluconate aldolase | 2-Dehydro-3-deoxy-D-gluconate 6-phosphate -> Pyruvate + Glyceraldehyde 3-phosphate | cytosol | 4.1.2.14, 4.1.2.55 | ECSE_2025 | -
TALA: Transaldolase | Glyceraldehyde 3-phosphate + Sedoheptulose 7-phosphate <-> D-Erythrose 4-phosphate + D-Fructose 6-phosphate | cytosol | 2.2.1.2 | ECSE_2745 or ECSE_0008 | -
FBA3: Sedoheptulose 1,7-bisphosphate D-glyceraldehyde-3-phosphate-lyase | Sedoheptulose 1,7-bisphosphate <-> D-Erythrose 4-phosphate + Dihydroxyacetone phosphate | cytosol | 4.1.2, 4.1.2.13 | ECSE_3189 | -
TKT2: Transketolase | D-Xylulose 5-phosphate + D-Erythrose 4-phosphate <-> Glyceraldehyde 3-phosphate + D-Fructose 6-phosphate | cytosol | 2.2.1.1 | ECSE_2746 or ECSE_2746 | -
TKT1: Transketolase | D-Xylulose 5-phosphate + alpha-D-Ribose 5-phosphate <-> Glyceraldehyde 3-phosphate + Sedoheptulose 7-phosphate | cytosol | 2.2.1.1 | ECSE_2746 or ECSE_2746 | -
PFK_3: Phosphofructokinase (s7p) | Sedoheptulose 7-phosphate + ATP -> H+ + Sedoheptulose 1,7-bisphosphate + ADP | cytosol | 2.7.1, 2.7.1.11 | ECSE_4204 | -
GND: Phosphogluconate dehydrogenase | 6-Phospho-D-gluconate + NADP+ -> D-Ribulose 5-phosphate + NADPH + CO2 | cytosol | 1.1.1.351, 1.1.1.44 | ECSE_2303 | -
RPE: Ribulose 5-phosphate 3-epimerase | D-Ribulose 5-phosphate <-> D-Xylulose 5-phosphate | cytosol | 5.1.3.1 | ECSE_3647 | -
RPI: Ribose-5-phosphate isomerase | alpha-D-Ribose 5-phosphate <-> D-Ribulose 5-phosphate | cytosol | 5.3.1.6 | ECSE_3176 or ECSE_4388 | -

Genes: ECSE_2025, ECSE_2026, ECSE_3189, ECSE_2027, ECSE_2303, ECSE_4204, ECSE_0820, ECSE_3647, ECSE_3176, ECSE_4388, ECSE_2745, ECSE_0008, ECSE_2746